One subsystem of F3M07_ (sirno/niche_expansion_data), a genome-scale metabolic model of an organism or community that the file does not name: 4 reactions and 3 genes.
The model file names no subsystems; reactions are grouped by the subsystem or pathway that their identifiers have in BiGG, VMH, KEGG or MetaCyc, so a group may be only a fragment of its pathway.

1. Aldehyde dehydrogenase  propanal  NAD
   H2O + NAD+ + Propanal => 2 H+ + NADH + Propionate (n-C3:0)  (cytosol)
   Genes: SEED_fig_6666666_304735_peg_160

2. FORAMD, EC 3.5.1.49
   H2O + Formamide => Formate + Ammonium  (cytosol)
   Genes: SEED_fig_6666666_304735_peg_3010

3. Glyoxalate carboligase, EC 4.1.1.47
   2 Glyoxylate + H+ => CO2 + 2 Hydroxy 3 oxopropanoate  (cytosol)

4. 2 hydroxy 3 oxopropionate reductase  NAD, EC 1.1.1, 1.1.1.60
   (R)-Glycerate + NAD+ <=> H+ + NADH + 2 Hydroxy 3 oxopropanoate  (cytosol)
   Genes: SEED_fig_6666666_304735_peg_2052

Subsystem: Carbohydrates and related molecules